AGORA 1.03 Clostridium methoxybenzovorans SR3: Pentose phosphate pathway
Organism: Clostridium methoxybenzovorans SR3
21 reactions and 69 genes.

- 5-Dehydro-D-gluconate + proton + Nicotinamide adenine dinucleotide phosphate - reduced ⇌ D-gluconate + Nicotinamide adenine dinucleotide phosphate in the cytosol. 5-dehydro-D-gluconate reductase (EC 1.1.1, 1.1.1.69), encoded by g.209093.CDS.2510.
- D-gluconate → 2-Dehydro-3-deoxy-D-gluconate + Water in the cytosol. Gluconate dehydratase, encoded by g.209093.CDS.4703 or g.209093.CDS.3226 or g.209093.CDS.6378.
- ATP + D-gluconate → 6-Phospho-D-gluconate + ADP + proton in the cytosol. gluconokinase (EC 2.7.1.12), encoded by g.209093.CDS.2347 or g.209093.CDS.2347.
- ATP + 2-deoxy-D-ribose → 2-deoxy-D-ribose 5-phosphate(2-) + ADP + proton in the cytosol. Deoxyribokinase (EC 2.7.1.15), encoded by g.209093.CDS.1863 or g.209093.CDS.3277 or g.209093.CDS.2377 or g.209093.CDS.1568 or g.209093.CDS.3596 or g.209093.CDS.142.
- 2-deoxy-D-ribose 5-phosphate(2-) ⇌ acetaldehyde + Glyceraldehyde 3-phosphate in the cytosol. 2-Deoxy-D-ribose-5-phosphate acetaldehyde-lyase, encoded by g.209093.CDS.2058 or g.209093.CDS.3580.
- 2-Dehydro-3-deoxy-D-gluconate 6-phosphate ⇌ Glyceraldehyde 3-phosphate + pyruvate in the cytosol. 2-dehydro-3-deoxy-D-gluconate-6-phosphate, encoded by (g.209093.CDS.3568 or g.209093.CDS.5389 or g.209093.CDS.4660 or g.209093.CDS.6472) and (g.209093.CDS.6472 or g.209093.CDS.4660 or g.209093.CDS.5389 or g.209093.CDS.3568).
- Glyceraldehyde 3-phosphate + Sedoheptulose 7-phosphate ⇌ D-Erythrose 4-phosphate + D-Fructose 6-phosphate in the cytosol. Transaldolase (EC 2.2.1.2), encoded by g.209093.CDS.4503 or g.209093.CDS.4705 or g.209093.CDS.1347 or g.209093.CDS.4167 or g.209093.CDS.1284 or g.209093.CDS.519 or g.209093.CDS.2355 or g.209093.CDS.4755 or g.209093.CDS.3424.
- Sedoheptulose 1,7-bisphosphate ⇌ Dihydroxyacetone phosphate + D-Erythrose 4-phosphate in the cytosol. Sedoheptulose 1,7-bisphosphate D-glyceraldehyde-3-phosphate-lyase (EC 4.1.2, 4.1.2.13), encoded by g.209093.CDS.21 or g.209093.CDS.1649 or g.209093.CDS.4819 or g.209093.CDS.977 or g.209093.CDS.6820 or g.209093.CDS.847 or g.209093.CDS.4391 or g.209093.CDS.3993.
- D-Erythrose 4-phosphate + D-xylulose 5-phosphate(2-) ⇌ D-Fructose 6-phosphate + Glyceraldehyde 3-phosphate in the cytosol. Transketolase (EC 2.2.1.1), encoded by g.209093.CDS.6834 or (g.209093.CDS.5593 or g.209093.CDS.5897 or g.209093.CDS.4001 or g.209093.CDS.4087 or g.209093.CDS.3597 or g.209093.CDS.435 or g.209093.CDS.4977 or g.209093.CDS.3152) or (g.209093.CDS.3722 or g.209093.CDS.3149 or g.209093.CDS.5706 or g.209093.CDS.859 or g.209093.CDS.5763 or g.209093.CDS.4544 or g.209093.CDS.4905 or g.209093.CDS.4446).
- alpha-D-Ribose 5-phosphate + D-xylulose 5-phosphate(2-) ⇌ Glyceraldehyde 3-phosphate + Sedoheptulose 7-phosphate in the cytosol. Transketolase (EC 2.2.1.1), encoded by g.209093.CDS.6834 or (g.209093.CDS.5897 or g.209093.CDS.5593 or g.209093.CDS.4977 or g.209093.CDS.3152 or g.209093.CDS.435 or g.209093.CDS.3597 or g.209093.CDS.4087 or g.209093.CDS.4001) or (g.209093.CDS.4544 or g.209093.CDS.4905 or g.209093.CDS.4446 or g.209093.CDS.859 or g.209093.CDS.5763 or g.209093.CDS.3149 or g.209093.CDS.5706 or g.209093.CDS.3722).
- ATP + Sedoheptulose 7-phosphate → ADP + proton + Sedoheptulose 1,7-bisphosphate in the cytosol. ATPSedoheptulose 7-phosphate 1-phosphotransferase (EC 2.7.1, 2.7.1.11), encoded by g.209093.CDS.2336 or g.209093.CDS.6602 or g.209093.CDS.4898 or g.209093.CDS.783.
- 2-Deoxy-D-ribose 1-phosphate ⇌ 2-deoxy-D-ribose 5-phosphate(2-) in the cytosol. 2-Deoxy-D-Ribose 1-Phosphate 1, 5-Phosphomutase Ec:5.4.2.7, encoded by g.209093.CDS.3953 or g.209093.CDS.3441.
- 6-phospho-D-glucono-1,5-lactone + Water → 6-Phospho-D-gluconate + proton in the cytosol. 6-Phosphogluconolactonase (EC 3.1.1.31), encoded by g.209093.CDS.1648.
- alpha-D-Ribose 1-phosphate ⇌ alpha-D-Ribose 5-phosphate in the cytosol. Phosphopentomutase (EC 5.4.2, 5.4.2.2, 5.4.2.7), encoded by g.209093.CDS.3953 or g.209093.CDS.3441.
- ATP + alpha-D-Ribose 5-phosphate ⇌ AMP + proton + 5-Phospho-alpha-D-ribose 1-diphosphate in the cytosol. Phosphoribosylpyrophosphate Synthetase (EC 2.7.6.1), encoded by g.209093.CDS.6027 or g.209093.CDS.3347.
- alpha-D-Ribose 5-phosphate ⇌ D-ribulose 5-phosphate(2-) in the cytosol. Ribose-5-Phosphate Isomerase (EC 5.3.1.6), encoded by g.209093.CDS.1605.
- D-ribulose 5-phosphate(2-) ⇌ D-xylulose 5-phosphate(2-) in the cytosol. Ribulose 5-Phosphate 3-Epimerase (EC 5.1.3.1), encoded by g.209093.CDS.3505 or g.209093.CDS.1275.
- ATP + D-ribose → ADP + proton + alpha-D-Ribose 5-phosphate in the cytosol. Ribokinase (EC 2.7.1.15), encoded by g.209093.CDS.1863 or g.209093.CDS.3277 or g.209093.CDS.2377 or g.209093.CDS.1568 or g.209093.CDS.3596 or g.209093.CDS.142.
- ATP + D-ribulose → ADP + proton + D-ribulose 5-phosphate(2-) in the cytosol. D-Ribulokinase, encoded by (g.209093.CDS.1972 or g.209093.CDS.3197) or g.209093.CDS.1459.
- ATP + L-Ribulose → ADP + proton + L-Ribulose 5-phosphate in the cytosol. L-ribulokinase (L-ribulose) (EC 2.7.1.16), encoded by g.209093.CDS.3197 or g.209093.CDS.1972.
- ATP + D-xylulose → ADP + proton + D-xylulose 5-phosphate(2-) in the cytosol. Xylulokinase (EC 2.7.1.17), encoded by g.209093.CDS.4034 or g.209093.CDS.4105 or g.209093.CDS.3310.

Genes: g.209093.CDS.2510, g.209093.CDS.1863, g.209093.CDS.3277, g.209093.CDS.2377, g.209093.CDS.1568, g.209093.CDS.3596, g.209093.CDS.142, g.209093.CDS.2058, g.209093.CDS.3580, g.209093.CDS.3568, g.209093.CDS.5389, g.209093.CDS.4660, g.209093.CDS.6472, g.209093.CDS.21, g.209093.CDS.1649, g.209093.CDS.4819, g.209093.CDS.977, g.209093.CDS.6820, g.209093.CDS.847, g.209093.CDS.4391, g.209093.CDS.3993, g.209093.CDS.4703, g.209093.CDS.3226, g.209093.CDS.6378, g.209093.CDS.2347, g.209093.CDS.2336, g.209093.CDS.6602, g.209093.CDS.4898, g.209093.CDS.783, g.209093.CDS.1648, g.209093.CDS.3953, g.209093.CDS.3441, g.209093.CDS.6027, g.209093.CDS.3347, g.209093.CDS.1972, g.209093.CDS.3197, g.209093.CDS.1459, g.209093.CDS.3505, g.209093.CDS.1275, g.209093.CDS.1605, g.209093.CDS.4503, g.209093.CDS.4705, g.209093.CDS.1347, g.209093.CDS.4167, g.209093.CDS.1284, g.209093.CDS.519, g.209093.CDS.2355, g.209093.CDS.4755, g.209093.CDS.3424, g.209093.CDS.6834, g.209093.CDS.5897, g.209093.CDS.5593, g.209093.CDS.4977, g.209093.CDS.3152, g.209093.CDS.435, g.209093.CDS.3597, g.209093.CDS.4087, g.209093.CDS.4001, g.209093.CDS.4544, g.209093.CDS.4905, g.209093.CDS.4446, g.209093.CDS.859, g.209093.CDS.5763, g.209093.CDS.3149, g.209093.CDS.5706, g.209093.CDS.3722, g.209093.CDS.4034, g.209093.CDS.4105, g.209093.CDS.3310